SI3_iJN1411final_flux_w_rhamnolipid_biosynthesis (liaochen1988/Source_code_for_Pseudomonas_Metabolomics_Paper): Alternate Carbon and Nitrogen source, D Amino acids Metabolism
Organism: Pseudomonas putida KT2440
12 reactions and 5 genes.
The model file names no subsystems; reactions are grouped by the subsystem or pathway that their identifiers have in BiGG, VMH, KEGG or MetaCyc, so a group may be only a fragment of its pathway.

reaction | equation | compartment | EC | gene rule | PMID
DAAD11: D Amino acid dehydrogenase tyr D | FAD + H2O + D Tyrosine → 3 4 Hydroxyphenyl pyruvate + FADH2 + Ammonium | cytosol | 1.4.99.1 | PP_5270 or PP_4434 or PP_2246 | -
DAAD12: D Amino acid dehydrogenase val D | FAD + H2O + D Valine → 3 Methyl 2 oxobutanoate + FADH2 + Ammonium | cytosol | 1.4.99.1 | PP_5270 or PP_4434 or PP_2246 | -
DAAD2: D Amino acid dehydrogenase arg D | D Arginine + FAD + H2O → FADH2 + Ammonium + 2 Oxoarginine | cytosol | 1.4.99.1 | PP_5270 or PP_4434 or PP_2246 | -
DAAD3: D Amino acid dehydrogenase leu D | FAD + H2O + D Leucine → 4 Methyl 2 oxopentanoate + FADH2 + Ammonium | cytosol | 1.4.99.1 | PP_5270 or PP_4434 or PP_2246 | -
DAAD5: D Amino acid dehydrogenase orn D | FAD + H2O + D Ornithine → 5 Amino 2 oxopentanoate + FADH2 + Ammonium | cytosol | 1.4.99.1 | PP_5270 or PP_4434 or PP_2246 | -
DAAD7: D Amino acid dehydrogenase pro D | FAD + D Proline → 1 Pyrroline 2 carboxylate + FADH2 + H | cytosol | 1.4.99.1 | PP_5270 or PP_4434 or PP_2246 | -
1P2CBXLR: Delta1 piperideine 2 carboxylate reductase | 1 Pyrroline 2 carboxylate + 2 H + Nicotinamide adenine dinucleotide phosphate reduced → NADP+ + L Proline | cytosol | 1.5.1.21 | PP_3591 | -
DAAD8: D Amino acid dehydrogenase ser D | FAD + H2O + D Serine → FADH2 + Hydroxypyruvate + Ammonium | cytosol | 1.4.99.1 | PP_5270 or PP_4434 | -
DLASNR: Asparagine racemase | L Asparagine ⇌ D Asparagine | cytosol | 5.1.1.10 | PP_3722 | -
DLCYSR: Cysteine racemase | L Cysteine ⇌ D Cysteine | cytosol | 5.1.1.10 | PP_3722 | -
DLMETR: Methionine racemase | L Methionine ⇌ D methionine | cytosol | 5.1.1.10 | PP_3722 | -
DAAD4: D Amino acid dehydrogenase D met | D methionine + FAD + H2O → 2 keto 4 methylthiobutyrate + FADH2 + Ammonium | cytosol | 1.4.99.1 | PP_5270 or PP_4434 or PP_2246 | -